EMBL GEMs Lautropia mirabilis ATCC 51599: Membrane bioenergetics
Organism: Lautropia mirabilis ATCC 51599
3 reactions and 2 genes.
The model file names no subsystems; reactions are grouped by the subsystem or pathway that their identifiers have in BiGG, VMH, KEGG or MetaCyc, so a group may be only a fragment of its pathway.

1. FMN reductase  NADPH dependent
   FMN + H+ + NADPH → NADP+ + Flavin mononucleotide reduced  (cytosol)
   Genes: EL249_RS07995 [WP_005673240_1]

2. Menauinol oxidase  72 protons
   4 H+ [cytosol] + 0.5 O2 [cytosol] + Menaquinol 7 [cytosol] → H2O [cytosol] + 4 H+ [extracellular space] + Menaquinone 7 [cytosol]

3. NADH dehydrogenase  Menaquinone 7  no proton
   H+ + NADH + Menaquinone 7 → NAD+ + Menaquinol 7  (cytosol)
   Genes: EL249_RS08290 [WP_005673162_1]

Genes: EL249_RS07995, EL249_RS08290